Path2Models BMID000000140396: beta-Alanine metabolism
Organism: Desulfovibrio desulfuricans ND132
8 reactions and 13 genes.
The model assigns no subsystems; reactions are grouped by the KEGG pathway of their KEGG reaction, so a group may be only a fragment of its pathway. Arrows are two-way because the pipeline did not curate directions.

reaction | equation | compartment | EC | gene rule | PMID
S-adenosylmethioninamine:spermidine 3-aminopropyltransferase | H(+) + 5'-S-methyl-5'-thioadenosine + spermine(4+) <-> spermidine(3+) + S-adenosylmethioninaminium | intracellular | 2.5.1.16, 2.5.1.22 | DND132_2533 or MetaCyc_GH21_2579_MONOMER or MetaCyc_GH21_2886_MONOMER | -
(R)-Pantoate:beta-alanine ligase (AMP-forming) | H(+) + diphosphate(3-) + AMP + (R)-pantothenate <-> beta-alanine zwitterion + ATP + (R)-pantoate | intracellular | 6.3.2.1 | DND132_3209 or MetaCyc_GH21_3269_MONOMER | -
L-aspartate 1-carboxy-lyase (beta-alanine-forming) | H(+) + L-aspartate(1-) <-> CO(2) + beta-alanine zwitterion | intracellular | 4.1.1.11, 4.1.1.15 | DND132_3208 or MetaCyc_GH21_3268_MONOMER | -
N-Carbamoyl-beta-alanine amidohydrolase | 2 H(+) + H2O + N-carbamoyl-beta-alaninate <-> CO(2) + beta-alanine zwitterion + NH4(+) | intracellular | 3.5.1.6 | MetaCyc_GH21_1074_MONOMER | -
beta-alanine:2-oxoglutarate aminotransferase | 3-oxopropanoate + L-glutamate <-> beta-alanine zwitterion + 2-oxoglutarate | intracellular | 2.6.1.19, 2.6.1.55 | MetaCyc_GH21_1064_MONOMER | -
4-aminobutanal:NAD+ 1-oxidoreductase | H2O + 4-ammoniobutanal + NAD(+) <-> 2 H(+) + NADH(2-) + 4-aminobutanoate | intracellular | 1.2.1.-, 1.2.1.19, 1.2.1.3 | MetaCyc_GH21_1072_MONOMER | -
5,6-Dihydrouracil:NADP+ oxidoreductase | H(+) + uracil + NADPH <-> NADP(+) + 5,6-dihydrouracil | intracellular | 1.3.1.1, 1.3.1.2 | - | -
5,6-Dihydrouracil amidohydrolase | H2O + 5,6-dihydrouracil <-> H(+) + N-carbamoyl-beta-alaninate | intracellular | 3.5.2.2 | DND132_1345 or MetaCyc_GH21_1380_MONOMER or MetaCyc_GH21_2585_MONOMER | -